One subsystem of Rhodosporidium toruloides-GEM_v1.3.0 (ranaabarghout/kinGEMs), a genome-scale metabolic model of Rhodotorula toruloides NP11: 23 reactions and 16 genes.
The model file names no subsystems; reactions are grouped by the subsystem or pathway that their identifiers have in BiGG, VMH, KEGG or MetaCyc, so a group may be only a fragment of its pathway.

- 3-aminopropanal + H2O + NAD → beta-alanine + 2 H+ + NADH in the cytoplasm. aldehyde dehydrogenase (3-aminopropanal, NAD) (EC 1.2.1.3), encoded by RHTO0S_21e01882g or RHTO_04310 or RHTO_04425 or RHTO_05680 or RHTO_05838. Included by getModelFromHomology
- acetaldehyde + H2O + NADP(+) → acetate + 2 H+ + NADPH in the cytoplasm. aldehyde dehydrogenase (acetaldehyde, NADP) (EC 1.2.1.4), encoded by RHTO_04310 or RHTO_04425 or RHTO_05838. Included by getModelFromHomology
- acetaldehyde + H2O + NAD → acetate + 2 H+ + NADH in the mitochondrion. aldehyde dehydrogenase (acetylaldehyde, NAD) (EC 1.2.1.5), encoded by RHTO_02062 or RHTO_04310 or RHTO_04425 or RHTO_05838. Included by getModelFromHomology
- acetaldehyde + H2O + NADP(+) → acetate + 2 H+ + NADPH in the mitochondrion. aldehyde dehydrogenase (acetylaldehyde, NADP) (EC 1.2.1.5), encoded by RHTO_02062 or RHTO_04310 or RHTO_04425 or RHTO_05838. Included by getModelFromHomology
- H2O + indol-3-ylacetaldehyde + NAD → 2 H+ + indole-3-acetate + NADH in the mitochondrion. aldehyde dehydrogenase (indole-3-acetaldehyde, NAD) (EC 1.2.1.5), encoded by RHTO_02062 or RHTO_04310 or RHTO_04425 or RHTO_05838. Included by getModelFromHomology
- H2O + indol-3-ylacetaldehyde + NADP(+) → 2 H+ + indole-3-acetate + NADPH in the cytoplasm. aldehyde dehydrogenase (indole-3-acetaldehyde, NADP) (EC 1.2.1.4), encoded by RHTO_04310 or RHTO_04425 or RHTO_05838. Included by getModelFromHomology
- H2O + indol-3-ylacetaldehyde + NADP(+) → 2 H+ + indole-3-acetate + NADPH in the mitochondrion. aldehyde dehydrogenase (indole-3-acetaldehyde, NADP) (EC 1.2.1.5), encoded by RHTO_02062 or RHTO_04310 or RHTO_04425 or RHTO_05838. Included by getModelFromHomology
- H2O + NAD + phenylacetaldehyde → 2 H+ + NADH + phenylacetic acid in the cytoplasm. aldehyde dehydrogenase (phenylacetaldehyde, NAD) (EC 1.2.1.3), encoded by RHTO_04310 or RHTO_04425 or RHTO_05838. Included by getModelFromHomology
- 4-aminobutanal + H2O + NAD → gamma-aminobutyrate + 2 H+ + NADH in the mitochondrion. Aminobutyraldehyde dehydrogenase (EC 1.2.1.5), encoded by RHTO_02062 or RHTO_04310 or RHTO_04425 or RHTO_05838. Included by getModelFromHomology
- ATP + PRPP → 5-phosphoribosyl-ATP + diphosphate in the cytoplasm. ATP phosphoribosyltransferase (EC 2.4.2.17), encoded by RHTO_07750. Included by getModelFromHomology
- 5-phosphoribosyl-ATP + H2O → 1-(5-phosphoribosyl)-5'-AMP + diphosphate + H+ in the cytoplasm. phosphoribosyl-ATP pyrophosphatase (EC 1.1.1.23, 3.5.4.19, 3.6.1.31), encoded by RHTO_00514. Included by getModelFromHomology
- 1-(5-phosphoribosyl)-5'-AMP + H2O → 1-(5-phospho-D-ribosyl)-5-[(5-phospho-D-ribosylamino)methylideneamino]imidazole-4-carboxamide in the cytoplasm. phosphoribosyl-AMP cyclohydrolase (EC 1.1.1.23, 3.5.4.19, 3.6.1.31), encoded by RHTO_00514. Included by getModelFromHomology
- 1-(5-phospho-D-ribosyl)-5-[(5-phospho-D-ribosylamino)methylideneamino]imidazole-4-carboxamide → 5-[(5-phospho-1-deoxy-D-ribulos-1-ylamino)methylideneamino]-1-(5-phospho-D-ribosyl)imidazole-4-carboxamide in the cytoplasm. 1-(5-phosphoribosyl)-5-[(5-phosphoribosylamino)methylideneamino)imidazole-4-carboxamide isomerase (EC 5.3.1.16), encoded by RHTO_00551. Included by getModelFromHomology
- 5-[(5-phospho-1-deoxy-D-ribulos-1-ylamino)methylideneamino]-1-(5-phospho-D-ribosyl)imidazole-4-carboxamide + L-glutamine → AICAR + D-erythro-1-(imidazol-4-yl)glycerol 3-phosphate + H+ + L-glutamate in the cytoplasm. Imidazole-glycerol-3-phosphate synthase (EC 2.4.2.-, 4.1.3.-), encoded by RHTO_00280. Included by getModelFromHomology
- D-erythro-1-(imidazol-4-yl)glycerol 3-phosphate → 3-(imidazol-4-yl)-2-oxopropyl dihydrogen phosphate + H2O in the cytoplasm. imidazoleglycerol-phosphate dehydratase (EC 4.2.1.19), encoded by RHTO_02077. Included by getModelFromHomology
- 3-(imidazol-4-yl)-2-oxopropyl dihydrogen phosphate + L-glutamate → 2-oxoglutarate + L-histidinol phosphate in the cytoplasm. histidinol-phosphate transaminase (EC 2.6.1.9), encoded by RHTO_06254. Included by getModelFromHomology
- H2O + L-histidinol phosphate → L-histidinol + phosphate in the cytoplasm. histidinol-phosphatase (EC 3.1.3.15), encoded by RHTO_06924. Included by getModelFromHomology
- H2O + L-histidinol + 2 NAD → 3 H+ + L-histidine + 2 NADH in the cytoplasm. histidinol dehydrogenase (EC 1.1.1.23, 3.5.4.19, 3.6.1.31), encoded by RHTO_00518. Included by getModelFromHomology
- L-histidine + S-adenosyl-L-methionine → H+ + N(pros)-methyl-L-histidine + S-adenosyl-L-homocysteine in the cytoplasm. hnRNP arginine N-methyltransferase (EC 2.1.1.-), encoded by RHTO_05715. Included by getModelFromHomology
- acetaldehyde + H2O + NAD → acetate + H+ + NADH in the cytoplasm. acetaldehyde dehydrogenase (EC 1.2.1.3), encoded by RHTO0S_21e01882g or RHTO_02062 or RHTO_04310 or RHTO_04425 or RHTO_05680 or RHTO_05838. Included by getModelFromHomology
- raffinose → D-fructose + melibiose in the extracellular. raffinose invertase (EC 5.3.1.16), encoded by RHTO_00551. Included by getModelFromHomology
- H2O + NAD + Imidazole-4-acetaldehyde → H+ + NADH + Imidazole-4-acetate in the cytoplasm. Imidazole acetaldehyde:NAD+ oxidoreductase (EC 1.2.1.3), encoded by RHTO0S_21e01882g. Included by getModelFromHomology
- S-adenosyl-L-methionine + carnosine → H+ + S-adenosyl-L-homocysteine + anserine in the cytoplasm. S-adenosyl-L-methionine:carnosine N-methyltransferase (EC 2.1.1.22), encoded by RHTO_05909. Included by getModelFromHomology

Subsystem: Histidine metabolism